One subsystem of C_reinhardtii_iCre1355_auto (ankueken/network_reduction_by_balanced_complexes), a genome-scale metabolic model of an organism or community that the file does not name: 3 reactions.
The model file names no subsystems; reactions are grouped by the subsystem or pathway that their identifiers have in BiGG, VMH, KEGG or MetaCyc, so a group may be only a fragment of its pathway.

reaction | equation | compartment | EC | gene rule | PMID
Branched-chain-amino-acid transaminase, chloroplast | (S)-3-Methyl-2-oxopentanoate + L-Glutamate => 2-Oxoglutarate + L-Isoleucine | chloroplast | 2.6.1.42 | - | -
Branched-chain-amino-acid transaminase, valine forming, chloroplast | 2-Oxoglutarate + L-Valine => 3-Methyl-2-oxobutanoate + L-Glutamate | chloroplast | 2.6.1.42, 2.6.1.6 | - | -
Branched-chain-amino-acid transaminase, chloroplast | 2-Oxoglutarate + L-Isoleucine => (S)-3-Methyl-2-oxopentanoate + L-Glutamate | chloroplast | 2.6.1.42 | - | -

Subsystem: Valine, leucine and isoleucine degradation;Valine, leucine and isoleucine biosynthesis